# ABC transporters - Sphingopyxis sp. EG6
KEGG pathway speg02010
Organism: Sphingopyxis sp. EG6 (Prokaryotes > Bacteria > Alphaproteobacteria > Sphingopyxis)
Projected from a reference pathway through KEGG orthologs, so not all of it need apply to this organism.
Only part of this genome's gene assignments is listed here.
Class: Environmental Information Processing > Membrane transport

[Interactions and regulation (reference wiring, genes placed by orthology)]
Orthophosphate is linked to the complex of SPYCW_1180 [pstA] + SPYCW_1181 [pstC] + SPYCW_1182 [pstS] (relation type not given).
Hemine is linked to SPYCW_3401 [hrtA] (relation type not given).
Spermidine/Putrescine is linked to the complex of SPYCW_1913 [potA] + SPYCW_1911 [potB] + SPYCW_1912 [potC] + SPYCW_1910 [potD] (relation type not given).
L-Amino acid is linked to the complex of SPYCW_3519 [aapQ] + SPYCW_3518 [aapJ] (relation type not given).
Lipoprotein is linked to SPYCW_1850 [lolC_E_F] (relation type not given).
Lipopolysaccharide is linked to the complex of SPYCW_3322 [lptB] + SPYCW_0547 [lptG] + SPYCW_0548 [lptF] (relation type not given).
Heme is linked to the complex of SPYCW_0882 [ccmA] + SPYCW_0881 [ccmB] (relation type not given).
Phospholipid is linked to the complex of SPYCW_0658 [mlaF] + SPYCW_0659 [mlaE] + SPYCW_0657 [mlaD] (relation type not given).

[Genes]
SPYCW_1181: phosphate transport system permease protein [K02037]
SPYCW_1180: phosphate transport system permease protein [K02038]
SPYCW_1182: phosphate transport system substrate-binding protein [K02040]
SPYCW_0658: phospholipid/cholesterol/gamma-HCH transport system ATP-binding protein [K02065]
SPYCW_0659: phospholipid/cholesterol/gamma-HCH transport system permease protein [K02066]
SPYCW_0657: phospholipid/cholesterol/gamma-HCH transport system substrate-binding protein [K02067]
SPYCW_0882: heme exporter protein A [K02193; EC 7.6.2.5]
SPYCW_0881: heme exporter protein B [K02194]
SPYCW_3322: lipopolysaccharide export system ATP-binding protein [K06861; EC 7.5.2.5]
SPYCW_0548: lipopolysaccharide export system permease protein [K07091]
SPYCW_1850: lipoprotein-releasing system permease protein [K09808]
SPYCW_3188: cell division transport system permease protein [K09811]
SPYCW_3187: cell division transport system ATP-binding protein [K09812]
SPYCW_3401: hemin transport system ATP-binding protein [K09814; EC 7.6.2.-]
SPYCW_3518: general L-amino acid transport system substrate-binding protein [K09969]
SPYCW_3519: general L-amino acid transport system permease protein [K09970, K09971]
SPYCW_1910: spermidine/putrescine transport system substrate-binding protein [K11069]
SPYCW_1912: spermidine/putrescine transport system permease protein [K11070]
SPYCW_1911: spermidine/putrescine transport system permease protein [K11071]
SPYCW_1913: spermidine/putrescine transport system ATP-binding protein [K11072; EC 7.6.2.11]
SPYCW_0547: lipopolysaccharide export system permease protein [K11720]
SPYCW_2050: ATP-binding cassette, subfamily C, type I secretion system permease/ATPase [K12536]
SPYCW_2960: ATP-binding cassette, subfamily B, heavy metal transporter [K24821]
